lane122s000533_bin.10.p (franciscozorrilla/soil_auxo): Carbohydrates and related molecules
Organism: an organism or community that the file does not name
11 reactions and 5 genes.
The model file names no subsystems; reactions are grouped by the subsystem or pathway that their identifiers have in BiGG, VMH, KEGG or MetaCyc, so a group may be only a fragment of its pathway.

- H2O + NAD+ + Propanal -> 2 H+ + NADH + Propionate (n-C3:0) in the cytosol. Aldehyde dehydrogenase  propanal  NAD, encoded by NODE_2_length_928667_cov_181_761190_134.
- Aminoacetaldehyde C2H5NO + H2O + NAD+ -> Glycine + 2 H+ + NADH in the cytosol. Aldehyde dehydrogenase  aminoacetaldehyde  NAD, encoded by NODE_2_length_928667_cov_181_761190_134.
- H2O + S Methylmalonate semialdehyde + NAD+ -> 2 H+ + Methylmalonate + NADH in the cytosol. Aldehyde dehydrogenase  methylmalonate semialdehyde  NAD, encoded by NODE_2_length_928667_cov_181_761190_134.
- H2O + NAD+ + Pentanal -> 2 H+ + NADH + Pentanoate in the cytosol. Aldehyde dehydrogenase  pentanal  NAD (EC 1.2.1.19, 1.2.1.24, 1.2.1.3), encoded by NODE_2_length_928667_cov_181_761190_134.
- H2O + Hexanal + NAD+ -> 2 H+ + Hexanoate (n-C6:0) + NADH in the cytosol. Aldehyde dehydrogenase  hexanal  NAD (EC 1.2.1.3, 1.2.1.36, 1.2.1.48, 1.2.1.5), encoded by NODE_2_length_928667_cov_181_761190_134.
- L-Arabinose + H+ + NADPH <-> L Arabinitol + NADP+ in the cytosol. Arabinose reductase (EC 1.1.1.2, 1.1.1.21), encoded by NODE_2_length_928667_cov_181_761190_270.
- Formamide + H2O -> Formate + Ammonium in the cytosol. FORAMD (EC 3.5.1.49), no gene assigned.
- 2-Inosose + ATP -> ADP + Dihydroxyacetone phosphate + 2 H+ + Malonate semialdehyde in the cytosol. Inositol catabolic reactions  lumped, no gene assigned.
- Alpha L Arabinan + 3 H2O -> 3 L-Arabinose in the extracellular space. Alpha N arabinofuranosidase, encoded by NODE_1_length_1213536_cov_153_180221_37.
- Dextrin + 2 H2O -> 2 D-Glucose in the cytosol. Maltodextrin glucosidase  dextrin, encoded by NODE_2_length_928667_cov_181_761190_96.
- Beta D glucose 6 phosphate <-> Beta D Glucose 1 phosphate in the cytosol. B phosphoglucomutase (EC 5.4.2.6), encoded by NODE_3_length_481257_cov_229_487344_51.